A KEGG organism pathway
Organism: Sphingomonas sp. FARSPH (Prokaryotes > Bacteria > Alphaproteobacteria > Sphingomonas)
The steps and any description are KEGG's general ones. This genome's genes are matched to them by orthology.

Reaction sequence 1
1. L-Glutamate => N-Acetyl-L-glutamate. Acetyl-CoA + L-Glutamate <=> CoA + N-Acetyl-L-glutamate (R00259, EC 2.3.1.1). Catalysed by glutamate N-acetyltransferase / amino-acid N-acetyltransferase: DM480_12375.
2. N-Acetyl-L-glutamate => N-Acetyl-L-glutamate 5-phosphate. ATP + N-Acetyl-L-glutamate <=> ADP + N-Acetyl-L-glutamate 5-phosphate (R02649, EC 2.7.2.8). Catalysed by acetylglutamate kinase: argB (DM480_06025).
3. N-Acetyl-L-glutamate 5-phosphate => N-Acetyl-L-glutamate 5-semialdehyde. N-Acetyl-L-glutamate 5-semialdehyde + Orthophosphate + NADP+ <=> N-Acetyl-L-glutamate 5-phosphate + NADPH + H+ (R03443, EC 1.2.1.38). Catalysed by N-acetyl-gamma-glutamyl-phosphate reductase: argC (DM480_15135).
4. N-Acetyl-L-glutamate 5-semialdehyde => N-Acetylornithine. N-Acetylornithine + 2-Oxoglutarate <=> N-Acetyl-L-glutamate 5-semialdehyde + L-Glutamate (R02283, EC 2.6.1.11). Catalysed by acetylornithine/N-succinyldiaminopimelate aminotransferase: DM480_04050.
5. N-Acetylornithine <=> L-Ornithine. N-Acetylornithine + L-Glutamate <=> L-Ornithine + N-Acetyl-L-glutamate (R02282, EC 2.3.1.35). Catalysed by glutamate N-acetyltransferase / amino-acid N-acetyltransferase: DM480_12375.

Reaction sequence 2
1. Carbamoyl phosphate + L-Ornithine => L-Citrulline. Carbamoyl phosphate + L-Ornithine <=> Orthophosphate + L-Citrulline (R01398, EC 2.1.3.3). Catalysed by ornithine carbamoyltransferase: argF (DM480_04040).
2. L-Citrulline + L-Aspartate => N-(L-Arginino)succinate. ATP + L-Citrulline + L-Aspartate <=> AMP + Diphosphate + N-(L-Arginino)succinate (R01954, EC 6.3.4.5). Catalysed by argininosuccinate synthase: DM480_07650.
3. N-(L-Arginino)succinate => L-Arginine + Fumarate. N-(L-Arginino)succinate <=> Fumarate + L-Arginine (R01086, EC 4.3.2.1). Catalysed by argininosuccinate lyase: argH (DM480_07075).

Reaction sequence 3 (genes listed for only part of it)
1. Ammonia => L-Glutamine. ATP + L-Glutamate + Ammonia <=> ADP + Orthophosphate + L-Glutamine (R00253, EC 6.3.1.2). Catalysed by glutamine synthetase: glnA (DM480_03470).
2. L-Glutamine => Carbamoyl phosphate. 2 ATP + L-Glutamine + HCO3- + H2O <=> 2 ADP + Orthophosphate + L-Glutamate + Carbamoyl phosphate (R00575, EC 6.3.5.5). Catalysed by carbamoyl-phosphate synthase large subunit: DM480_00560; carbamoyl-phosphate synthase small subunit: DM480_00565.
3. Carbamoyl phosphate => L-Citrulline. Reaction R01398 (argF), as in step 1 of reaction sequence 2.
4. L-Citrulline => N-(L-Arginino)succinate. Reaction R01954 (DM480_07650), as in step 2 of reaction sequence 2.
5. N-(L-Arginino)succinate => L-Arginine. Reaction R01086 (argH), as in step 3 of reaction sequence 2.
6. L-Arginine => CO2 + Ammonia. Reaction R13308. No gene is listed for this step.

Further reactions
  L-Glutamate <=> Ammonia. L-Glutamate + NAD+ + H2O <=> 2-Oxoglutarate + Ammonia + NADH + H+ (R00243, EC 1.4.1.2). Catalysed by glutamate dehydrogenase: DM480_05610.
  L-Glutamine => Ammonia. L-Glutamine + H2O <=> L-Glutamate + Ammonia (R00256, EC 3.5.1.2, 6.3.5.5). Catalysed by glutaminase: DM480_12905; carbamoyl-phosphate synthase large subunit: DM480_00560; carbamoyl-phosphate synthase small subunit: DM480_00565; phosphoribosylformylglycinamidine synthase subunit PurQ / glutaminase: DM480_01745.
  2-Oxoglutarate => L-Glutamate. L-Aspartate + 2-Oxoglutarate <=> Oxaloacetate + L-Glutamate (R00355, EC 2.6.1.1). Catalysed by aspartate aminotransferase: DM480_07385.

The pathway described above: Arginine biosynthesis - Sphingomonas sp. FARSPH
KEGG pathway sphf00220
Class: Metabolism > Amino acid metabolism

Modules complete in this genome
  Ornithine biosynthesis, glutamate => ornithine (M00028)
  Arginine biosynthesis, ornithine => arginine (M00844)
